# De Novo Triacylglycerol Biosynthesis TG(14:0/14:0/15:0) (SMP0095709, PW096732)

Organism: Drosophila melanogaster
Category: Metabolic

## Summary
A triglyceride (TG, triacylglycerol, TAG, or triacylglyceride) is an ester derived from glycerol and three fatty acids. Triglycerides are the main constituents of body fat in humans and other animals, as well as vegetable fat (Wikipedia). De novo biosynthesis of triglycerides is also known as the phosphatidic acid pathway. All membrane-localized enzymes are coloured dark green in the image. First, dihydroxyacetone phosphate (or glycerone phosphate) from glycolysis is used by the cytoplasmic enzyme glycerol-3-phosphate dehydrogenase [NAD(+)] to synthesize sn-glycerol 3-phosphate. Second, the mitochondrial outer membrane enzyme glycerol-3-phosphate acyltransferase esterifies an acyl-group to the sn-1 position of sn-glycerol 3-phosphate to form 1-acyl-sn-glycerol 3-phosphate (lysophosphatidic acid or LPA). The next three steps are localized to the endoplasmic reticulum membrane. The enzyme 1-acyl-sn-glycerol-3-phosphate acyltransferase converts LPA into phosphatidic acid (1,2-diacyl-sn-glycerol 3-phosphate) by esterifying an acyl-group to the sn-2 position of the glycerol backbone. Next, phosphatidate phosphatase catalyzes the conversion of phosphatidic acid into diacylglycerol. Last, the enzyme diacylglycerol O-acyltransferase synthesizes triacylglycerol from diacylglycerol and a fatty acyl-CoA.

## Reactions
1. NADH + Dihydroxyacetone phosphate + Hydrogen Ion => NAD + Glycerol 3-phosphate; catalysed by Glycerol-3-phosphate dehydrogenase [NAD(+)], cytoplasmic (Gpdh)
2. Tetradecanoyl-CoA + Glycerol 3-phosphate => Coenzyme A + LPA(14:0/0:0); catalysed by BcDNA.GH07066 (mino)
3. Transport: LPA(14:0/0:0) [Mitochondrial Outer Membrane] => LPA(14:0/0:0) [Endoplasmic Reticulum Membrane]
4. LPA(14:0/0:0) + Tetradecanoyl-CoA => Coenzyme A + PA(14:0/14:0); catalysed by 1-acyl-sn-glycerol-3-phosphate acyltransferase (Agpat1)
5. PA(14:0/14:0) + Water => DG(14:0/14:0/0:0) + Phosphate; catalysed by Phosphatidate phosphatase (wun)
6. DG(14:0/14:0/0:0) + Pentadecanoyl-CoA => Coenzyme A + TG(14:0/14:0/15:0); catalysed by O-acyltransferase (CG8112)

## Linked pathways
Glycolysis via Dihydroxyacetone phosphate

## Proteins
Putative phosphatidate phosphatase (wun, Q9V576); BcDNA.GH07066 (mino, Q9Y137); O-acyltransferase (CG8112, Q8MYW9); 1-acyl-sn-glycerol-3-phosphate acyltransferase (Agpat1, Q9VYJ4); Glycerol-3-phosphate dehydrogenase [NAD(+)], cytoplasmic (Gpdh, Q9VML0)

## Metabolites
Coenzyme A; DG(14:0/14:0/0:0); Dihydroxyacetone phosphate; Glycerol 3-phosphate; Hydrogen Ion; LPA(14:0/0:0); NAD; NADH; PA(14:0/14:0); Pentadecanoyl-CoA; Phosphate; TG(14:0/14:0/15:0); Tetradecanoyl-CoA; Water